# Pyrimidine metabolism - Streptomyces sp. CFMR 7
KEGG pathway scz00240
Organism: Streptomyces sp. CFMR 7 (Prokaryotes > Bacteria > Actinomycetota > Streptomyces)
Projected from a reference pathway through KEGG orthologs, so not all of it need apply to this organism.
Class: Metabolism > Nucleotide metabolism

[Pyrimidine deoxyribonucleotide biosynthesis, UDP => dTTP (module M00938, complete in this genome)]
1) UDP => dUDP. dUDP + Thioredoxin disulfide + H2O <=> Thioredoxin + UDP (R02018, EC 1.17.4.1). Catalysed by ribonucleoside-diphosphate reductase alpha chain: ABE83_02975, ABE83_08450, ABE83_11320; ribonucleoside-diphosphate reductase beta chain: ABE83_11325, ABE83_02980.
2) dUDP <=> dUTP. ATP + dUDP <=> ADP + dUTP (R02331, EC 2.7.4.6). Catalysed by nucleoside-diphosphate kinase: ABE83_25070, ABE83_07380.
3) dUTP => dUMP. dUTP + H2O <=> dUMP + Diphosphate (R02100, EC 3.6.1.23). Catalysed by dUTP diphosphatase: ABE83_08145.
4) dUMP => dTMP. dUMP + 5,10-Methylenetetrahydrofolate <=> Dihydrofolate + dTMP (R02101, EC 2.1.1.45). Catalysed by thymidylate synthase: ABE83_07375. Alternatively: 5,10-Methylenetetrahydrofolate + dUMP + NADPH + H+ <=> Tetrahydrofolate + dTMP + NADP+ (R06613, EC 2.1.1.148). Catalysed by thymidylate synthase (FAD): ABE83_08780.
5) dTMP => dTDP. ATP + dTMP <=> ADP + dTDP (R02094, EC 2.7.4.9). Catalysed by dTMP kinase: ABE83_20305.
6) dTDP <=> dTTP. ATP + dTDP <=> ADP + dTTP (R02093, EC 2.7.4.6). Catalysed by nucleoside-diphosphate kinase: ABE83_25070, ABE83_07380.

[Pyrimidine ribonucleotide biosynthesis, UMP => UDP/UTP,CDP/CTP (module M00052, complete in this genome)]
1) UMP <=> UDP. ATP + UMP <=> ADP + UDP (R00158, EC 2.7.4.22). Catalysed by uridylate kinase: ABE83_09190.
2) UDP <=> UTP. ATP + UDP <=> ADP + UTP (R00156, EC 2.7.4.6). Catalysed by nucleoside-diphosphate kinase: ABE83_25070, ABE83_07380.
3) UTP => CTP. ATP + UTP + Ammonia <=> ADP + Orthophosphate + CTP (R00571, EC 6.3.4.2). Catalysed by CTP synthase: ABE83_29135. Alternatively: ATP + UTP + L-Glutamine + H2O <=> ADP + Orthophosphate + CTP + L-Glutamate (R00573, EC 6.3.4.2). Catalysed by CTP synthase: ABE83_29135.
4) CTP <=> CDP. ATP + CDP <=> ADP + CTP (R00570, EC 2.7.4.6). Catalysed by nucleoside-diphosphate kinase: ABE83_25070, ABE83_07380.

[Deoxyribonucleotide biosynthesis, ADP/GDP/CDP/UDP => dATP/dGTP/dCTP/dUTP (module M00053, complete in this genome)]
1) ADP => dADP. dADP + Thioredoxin disulfide + H2O <=> Thioredoxin + ADP (R02017, EC 1.17.4.1). Catalysed by ribonucleoside-diphosphate reductase alpha chain: ABE83_02975, ABE83_08450, ABE83_11320; ribonucleoside-diphosphate reductase beta chain: ABE83_11325, ABE83_02980.
2) dADP => dATP. ATP + dADP <=> ADP + dATP (R01137, EC 2.7.4.6). Catalysed by nucleoside-diphosphate kinase: ABE83_25070, ABE83_07380.
3) New starting compound: GDP => dGDP. dGDP + Thioredoxin disulfide + H2O <=> GDP + Thioredoxin (R02019, EC 1.17.4.1). Catalysed by ribonucleoside-diphosphate reductase alpha chain: ABE83_02975, ABE83_08450, ABE83_11320; ribonucleoside-diphosphate reductase beta chain: ABE83_11325, ABE83_02980.
4) dGDP => dGTP. ATP + dGDP <=> ADP + dGTP (R01857, EC 2.7.4.6). Catalysed by nucleoside-diphosphate kinase: ABE83_25070, ABE83_07380.
5) New starting compound: CDP => dCDP. dCDP + Thioredoxin disulfide + H2O <=> Thioredoxin + CDP (R02024, EC 1.17.4.1). Catalysed by ribonucleoside-diphosphate reductase alpha chain: ABE83_02975, ABE83_08450, ABE83_11320; ribonucleoside-diphosphate reductase beta chain: ABE83_11325, ABE83_02980.
6) dCDP <=> dCTP. ATP + dCDP <=> ADP + dCTP (R02326, EC 2.7.4.6). Catalysed by nucleoside-diphosphate kinase: ABE83_25070, ABE83_07380.
7) New starting compound: UDP => dUDP. Reaction R02018 (ABE83_02975, ABE83_08450, ABE83_11320, ABE83_11325, ABE83_02980), as in step 1 of module M00938.
8) dUDP <=> dUTP. Reaction R02331 (ABE83_25070, ABE83_07380), as in step 2 of module M00938.

[De novo pyrimidine biosynthesis, glutamine (+ PRPP) => UMP (module M00051, partly present)]
1) L-Glutamine => Carbamoyl phosphate. 2 ATP + L-Glutamine + HCO3- + H2O <=> 2 ADP + Orthophosphate + L-Glutamate + Carbamoyl phosphate (R00575, EC 6.3.5.5). Catalysed by carbamoyl-phosphate synthase large subunit: carB (ABE83_30675), carB (ABE83_06930); carbamoyl-phosphate synthase small subunit: ABE83_30670, ABE83_06935.
2) Carbamoyl phosphate => N-Carbamoyl-L-aspartate. Carbamoyl phosphate + L-Aspartate <=> Orthophosphate + N-Carbamoyl-L-aspartate (R01397, EC 2.1.3.2). Catalysed by aspartate carbamoyltransferase catalytic subunit: ABE83_30655.
3) N-Carbamoyl-L-aspartate <=> (S)-Dihydroorotate. (S)-Dihydroorotate + H2O <=> N-Carbamoyl-L-aspartate (R01993, EC 3.5.2.3). Catalysed by dihydroorotase: ABE83_30660.
4) (S)-Dihydroorotate <=> Orotate. (S)-Dihydroorotate + Quinone <=> Orotate + Hydroquinone (R01868, EC 1.3.5.2). Catalysed by dihydroorotate dehydrogenase: ABE83_30680.
5) Orotate + 5-Phospho-alpha-D-ribose 1-diphosphate <=> Orotidine 5'-phosphate. Orotidine 5'-phosphate + Diphosphate <=> Orotate + 5-Phospho-alpha-D-ribose 1-diphosphate (R01870, EC 2.4.2.10). Catalysed by orotate phosphoribosyltransferase: ABE83_19630.
6) Orotidine 5'-phosphate => UMP. Orotidine 5'-phosphate <=> UMP + CO2 (R00965, EC 4.1.1.23). Catalysed by orotidine-5'-phosphate decarboxylase: ABE83_30685.

[Pyrimidine degradation, uracil => beta-alanine, thymine => 3-aminoisobutanoate (module M00046, partly present)]
1) Uracil <=> 5,6-Dihydrouracil. Reaction R00978 or R00977. No gene is listed for this step.
2) 5,6-Dihydrouracil <=> 3-Ureidopropionate. 5,6-Dihydrouracil + H2O <=> 3-Ureidopropionate (R02269, EC 3.5.2.2). Catalysed by dihydropyrimidinase: ABE83_05180.
3) 3-Ureidopropionate => beta-Alanine. 3-Ureidopropionate + H2O <=> beta-Alanine + CO2 + Ammonia (R00905, EC 3.5.1.6). Catalysed by beta-ureidopropionase: ABE83_05190; beta-ureidopropionase / N-carbamoyl-L-amino-acid hydrolase: ABE83_22675.
4) New starting compound: Thymine <=> (R)-5,6-Dihydrothymine. Reaction R01415 or R11026. No gene is listed for this step.
5) (R)-5,6-Dihydrothymine <=> (R)-3-Ureidoisobutyrate. (R)-5,6-Dihydrothymine + H2O <=> (R)-3-Ureidoisobutyrate (R03055, EC 3.5.2.2). Catalysed by dihydropyrimidinase: ABE83_05180.
6) (R)-3-Ureidoisobutyrate => (R)-3-Amino-2-methylpropanoate. (R)-3-Ureidoisobutyrate + H2O <=> (R)-3-Amino-2-methylpropanoate + CO2 + Ammonia (R04666, EC 3.5.1.6). Catalysed by beta-ureidopropionase: ABE83_05190; beta-ureidopropionase / N-carbamoyl-L-amino-acid hydrolase: ABE83_22675.

[Further reactions]
- 3-Oxopropanoate => 3-Hydroxypropanoate. 3-Hydroxypropanoate + NADP+ <=> 3-Oxopropanoate + NADPH + H+ (R09289, EC 1.1.1.-). Catalysed by 3-hydroxypropanoate dehydrogenase: ABE83_12200.
- Uracil => UMP. UMP + Diphosphate <=> Uracil + 5-Phospho-alpha-D-ribose 1-diphosphate (R00966, EC 2.4.2.9). Catalysed by uracil phosphoribosyltransferase: ABE83_23595, ABE83_17420; pyrimidine operon attenuation protein / uracil phosphoribosyltransferase: ABE83_30650.
- UMP => Uridine. UMP + H2O <=> Uridine + Orthophosphate (R00963, EC 3.1.3.5). Catalysed by 5'-nucleotidase: ABE83_16580; 5'-nucleotidase: ABE83_23800.
- Uridine => UMP. ATP + Uridine <=> ADP + UMP (R00964, EC 2.7.1.48). Catalysed by uridine kinase: ABE83_12835.
- Uracil <=> Pseudouridine 5'-phosphate. Uracil + D-Ribose 5-phosphate <=> Pseudouridine 5'-phosphate + H2O (R01055, EC 4.2.1.70). Catalysed by pseudouridylate synthase: ABE83_28225, ABE83_23575.
- Uridine => UMP. UTP + Uridine <=> UDP + UMP (R00967). Catalysed by uridine kinase: ABE83_12835.
- Uridine => UMP. GTP + Uridine <=> GDP + UMP (R00968, EC 2.7.1.48). Catalysed by uridine kinase: ABE83_12835.
- Uridine => UMP. ITP + Uridine <=> IDP + UMP (R00970). Catalysed by uridine kinase: ABE83_12835.
- Uridine => UMP. dGTP + Uridine <=> dGDP + UMP (R01880). Catalysed by uridine kinase: ABE83_12835.
- Uridine => UMP. dTTP + Uridine <=> dTDP + UMP (R02097). Catalysed by uridine kinase: ABE83_12835.
- Uridine => UMP. dCTP + Uridine <=> dCDP + UMP (R02327). Catalysed by uridine kinase: ABE83_12835.
- Uridine => UMP. dUTP + Uridine <=> dUDP + UMP (R02332). Catalysed by uridine kinase: ABE83_12835.
- dUMP => dUDP. ATP + dUMP <=> ADP + dUDP (R02098, EC 2.7.4.9). Catalysed by dTMP kinase: ABE83_20305.
- dUMP => Deoxyuridine. dUMP + H2O <=> Deoxyuridine + Orthophosphate (R02102, EC 3.1.3.5). Catalysed by 5'-nucleotidase: ABE83_16580; 5'-nucleotidase: ABE83_23800.
- Deoxyuridine => dUMP. ATP + Deoxyuridine <=> ADP + dUMP (R02099, EC 2.7.1.21). Catalysed by thymidine kinase: ABE83_08225.
- Deoxyuridine <=> Uracil. Deoxyuridine + Orthophosphate <=> Uracil + 2-Deoxy-D-ribose 1-phosphate (R02484, EC 2.4.2.4). Catalysed by thymidine phosphorylase: ABE83_12940.
- dTMP => Thymidine. dTMP + H2O <=> Thymidine + Orthophosphate (R01569, EC 3.1.3.5). Catalysed by 5'-nucleotidase: ABE83_16580; 5'-nucleotidase: ABE83_23800.
- Thymidine => dTMP. ATP + Thymidine <=> ADP + dTMP (R01567, EC 2.7.1.21). Catalysed by thymidine kinase: ABE83_08225.
- Thymidine <=> Thymine + 2-Deoxy-D-ribose 1-phosphate. Thymidine + Orthophosphate <=> Thymine + 2-Deoxy-D-ribose 1-phosphate (R01570, EC 2.4.2.4). Catalysed by thymidine phosphorylase: ABE83_12940.
- dTTP => dTMP. dTTP + H2O <=> dTMP + Diphosphate (R11323, EC 3.6.1.-). Catalysed by nucleoside triphosphate pyrophosphatase: ABE83_12765.
- UTP => UMP. UTP + H2O <=> UMP + Diphosphate (R00662, EC 3.6.1.-). Catalysed by nucleoside triphosphate pyrophosphatase: ABE83_12765.
- CTP => CMP. CTP + H2O <=> CMP + Diphosphate (R00515, EC 3.6.1.-). Catalysed by nucleoside triphosphate pyrophosphatase: ABE83_12765.
- Cytosine => Uracil. Cytosine + H2O <=> Uracil + Ammonia (R00974, EC 3.5.4.1). Catalysed by cytosine/creatinine deaminase: ABE83_14095.
- Cytidine => CMP. ATP + Cytidine <=> ADP + CMP (R00513, EC 2.7.1.48). Catalysed by uridine kinase: ABE83_12835.
- CMP => Cytidine. CMP + H2O <=> Cytidine + Orthophosphate (R00511, EC 3.1.3.5). Catalysed by 5'-nucleotidase: ABE83_16580; 5'-nucleotidase: ABE83_23800.
- Cytidine => CMP. UTP + Cytidine <=> UDP + CMP (R00516). Catalysed by uridine kinase: ABE83_12835.
- CMP <=> CDP. ATP + CMP <=> ADP + CDP (R00512, EC 2.7.4.25). Catalysed by CMP/dCMP kinase: ABE83_29225.
- dCMP => Deoxycytidine. dCMP + H2O <=> Deoxycytidine + Orthophosphate (R01664, EC 3.1.3.5). Catalysed by 5'-nucleotidase: ABE83_16580; 5'-nucleotidase: ABE83_23800.
- dCMP <=> dCDP. ATP + dCMP <=> ADP + dCDP (R01665, EC 2.7.4.25). Catalysed by CMP/dCMP kinase: ABE83_29225.
- 2'-Deoxy-5-hydroxymethylcytidine-5'-diphosphate => 2'-Deoxy-5-hydroxymethylcytidine-5'-triphosphate. 2'-Deoxy-5-hydroxymethylcytidine-5'-diphosphate + ATP <=> 2'-Deoxy-5-hydroxymethylcytidine-5'-triphosphate + ADP (R00139, EC 2.7.4.6). Catalysed by nucleoside-diphosphate kinase: ABE83_25070, ABE83_07380.
- Deoxycytidine => Deoxyuridine. Deoxycytidine + H2O <=> Deoxyuridine + Ammonia (R02485, EC 3.5.4.5). Catalysed by cytidine deaminase: ABE83_12945.
- dCTP => dUTP. dCTP + H2O <=> dUTP + Ammonia (R02325, EC 3.5.4.13). Catalysed by dCTP deaminase: ABE83_19515.
- Cytidine => CMP. GTP + Cytidine <=> GDP + CMP (R00517, EC 2.7.1.48). Catalysed by uridine kinase: ABE83_12835.
- Cytidine => CMP. dATP + Cytidine <=> dADP + CMP (R01548). Catalysed by uridine kinase: ABE83_12835.
- Cytidine => Uridine. Cytidine + H2O <=> Uridine + Ammonia (R01878, EC 3.5.4.5). Catalysed by cytidine deaminase: ABE83_12945.
- Cytidine => CMP. dGTP + Cytidine <=> dGDP + CMP (R02091). Catalysed by uridine kinase: ABE83_12835.
- Cytidine => CMP. dCTP + Cytidine <=> dCDP + CMP (R02371). Catalysed by uridine kinase: ABE83_12835.
- Cytidine => CMP. dUTP + Cytidine <=> dUDP + CMP (R02372). Catalysed by uridine kinase: ABE83_12835.
- 5-Methylcytosine => Thymine. 5-Methylcytosine + H2O <=> Thymine + Ammonia (R01411, EC 3.5.4.1). Catalysed by cytosine/creatinine deaminase: ABE83_14095.
- 2',3'-Cyclic UMP => 3'-UMP. 2',3'-Cyclic UMP + H2O <=> 3'-UMP (R03538, EC 3.1.4.16). Catalysed by 2',3'-cyclic-nucleotide 2'-phosphodiesterase / 3'-nucleotidase: ABE83_28040.
- 3'-UMP => Uridine. 3'-UMP + H2O <=> Uridine + Orthophosphate (R01877, EC 3.1.3.6). Catalysed by 2',3'-cyclic-nucleotide 2'-phosphodiesterase / 3'-nucleotidase: ABE83_28040.
- 2',3'-Cyclic CMP => 3'-CMP. 2',3'-Cyclic CMP + H2O <=> 3'-CMP (R03929, EC 3.1.4.16). Catalysed by 2',3'-cyclic-nucleotide 2'-phosphodiesterase / 3'-nucleotidase: ABE83_28040.
- 3'-CMP => Cytidine. 3'-CMP + H2O <=> Cytidine + Orthophosphate (R02370, EC 3.1.3.6). Catalysed by 2',3'-cyclic-nucleotide 2'-phosphodiesterase / 3'-nucleotidase: ABE83_28040.

[Modules complete in this genome]
- Pyrimidine ribonucleotide biosynthesis, UMP => UDP/UTP,CDP/CTP (M00052)
- Deoxyribonucleotide biosynthesis, ADP/GDP/CDP/UDP => dATP/dGTP/dCTP/dUTP (M00053)
- Pyrimidine deoxyribonucleotide biosynthesis, UDP => dTTP (M00938)
